One subsystem of KBase model GCF_000801275.2, a genome-scale metabolic model of Vibrio nigripulchritudo: 9 reactions and 6 genes.
The model file names no subsystems; reactions are grouped by the subsystem or pathway that their identifiers have in BiGG, VMH, KEGG or MetaCyc, so a group may be only a fragment of its pathway.

reaction | equation | compartment | EC | gene rule | PMID
maltose glucohydrolase | H2O + Maltose => 2 D-Glucose | cytosol | 3.2.1.20 | VIBNI_RS05695 | -
Amylomaltase (maltotetraose) | Maltose + Maltotetraose <=> D-Glucose + Maltopentaose | cytosol | 2.4.1.25, 2.4.1.8, 3.2.1.20 | VIBNI_RS25840 | -
Amylomaltase (maltopentaose) | Maltose + Maltopentaose <=> D-Glucose + Maltohexaose | cytosol | 2.4.1.25, 2.4.1.8, 3.2.1.20 | VIBNI_RS25840 | -
alpha,alpha-Trehalose-6-phosphate phosphoglucohydrolase | H2O + Trehalose 6-phosphate <=> D-Glucose + D-glucose-6-phosphate | cytosol | 3.2.1.122, 3.2.1.93 | VIBNI_RS12955 | -
Amylomaltase (maltotriose) | Maltose + Amylotriose <=> D-Glucose + Maltotetraose | cytosol | 2.4.1.25, 2.4.1.8, 3.2.1.20 | VIBNI_RS25840 | -
ATP:alpha-D-glucose-1-phosphate adenylyltransferase | ATP + Glucose-1-phosphate <=> PPi + ADPglucose | cytosol | 2.7.7.27 | VIBNI_RS10015 | -
cellobiose glucohydrolase | H2O + CELB => 2 beta-D-Glucose | cytosol | 3.2.1.21 | VIBNI_RS26640 | -
beta-D-Glucose 1-phosphate 1,6-phosphomutase | beta-D-Glucose 1-phosphate <=> beta-D-Glucose 6-phosphate | cytosol | 5.4.2.6 | VIBNI_RS20320 | -
cellobiose glucohydrolase | H2O + CELB => 2 D-Glucose | cytosol | 3.2.1.21, 3.2.1.74 | VIBNI_RS26640 | -

Genes: VIBNI_RS05695, VIBNI_RS25840, VIBNI_RS10015, VIBNI_RS26640, VIBNI_RS20320, VIBNI_RS12955

Subsystem: Starch and sucrose metabolism